One subsystem of Ltho_smetana (saranicolesousa/S4WC), a genome-scale metabolic model of an organism or community that the file does not name: 20 reactions and 15 genes.
The model file names no subsystems; reactions are grouped by the subsystem or pathway that their identifiers have in BiGG, VMH, KEGG or MetaCyc, so a group may be only a fragment of its pathway.

1. L-Aspartate:2-oxoglutarate aminotransferase (2.6.1.1)
   L-glutamate + oxaloacetate(2-) <=> 2-oxoglutarate + L-aspartate  (peroxisome)
   Genes: XP_002552906.1 or XP_002552960.1

2. L-Alanine:glyoxylate aminotransferase (2.6.1.44)
   L-alanine zwitterion + glyoxylate => glycine zwitterion + pyruvate  (cytosol)
   Genes: XP_002555831.1

3. succinate-semialdehyde:NADP+ oxidoreductase (1.2.1.16|1.2.1.79)
   H2O + NADP(3-) + succinicate semialdehyde(1-) => 2 H+ + NADPH(4-) + succinate(2-)  (cytosol)
   Genes: XP_002555735.1 or XP_002556234.1

4. L-glutamate:NADP+ oxidoreductase (deaminating) (1.4.1.3|1.4.1.4|1.4.1.13)
   2-oxoglutarate + H+ + NADPH(4-) + ammonium => L-glutamate + H2O + NADP(3-)  (cytosol)
   Genes: XP_002551992.1

5. L-glutamate:NAD+ oxidoreductase (deaminating) (1.4.1.2|1.4.1.3)
   L-glutamate + H2O + NAD(1-) => 2-oxoglutarate + H+ + NADH(2-) + ammonium  (cytosol)
   Genes: XP_002552099.1

6. L-glutamate:NAD+ oxidoreductase (transaminating) (1.4.1.14)
   2-oxoglutarate + L-glutamine zwitterion + H+ + NADH(2-) => 2 L-glutamate + NAD(1-)  (cytosol)
   Genes: XP_002551992.1

7. L-Aspartate:2-oxoglutarate aminotransferase (2.6.1.1)
   L-glutamate + oxaloacetate(2-) <=> 2-oxoglutarate + L-aspartate  (cytosol)
   Genes: XP_002552906.1 or XP_002552960.1

8. 4-aminobutanoate:2-oxoglutarate aminotransferase (2.6.1.19)
   4-aminobutanoate + 2-oxoglutarate + H+ => L-glutamate + succinicate semialdehyde(1-)  (cytosol)
   Genes: XP_002552906.1 or XP_002552960.1

9. L-glutamate 1-carboxy-lyase (4-aminobutanoate-forming) (4.1.1.15)
   L-glutamate => 4-aminobutanoate + CO2  (cytosol)
   Genes: XP_002553897.1 or XP_002551843.1

10. L-Glutamate:ammonia ligase (ADP-forming) (6.3.1.2)
   ATP(4-) + L-glutamate + ammonium => ADP(3-) + L-glutamine zwitterion + H+ + phosphate  (cytosol)
   Genes: XP_002554541.1

11. (1.4.1.13|1.4.7.1|3.5.1.2|3.5.1.38|4.3.3.6|6.3.4.2|6.3.5.2|6.3.5.4|6.3.5.5), EC 1.4.1.14, 4.3.2.10, 6.3.5.13
   L-glutamine zwitterion + H2O => L-glutamate + ammonium  (cytosol)
   Genes: XP_002551992.1

12. L-glutamine:D-fructose-6-phosphate isomerase (deaminating) (2.6.1.16)
   beta-D-fructofuranose 6-phosphate(2-) + L-glutamine zwitterion => alpha-D-glucosamine 6-phosphate + L-glutamate  (cytosol)
   Genes: XP_002552906.1 or XP_002552960.1

13. L-aspartate:L-glutamine amido-ligase (AMP-forming) (6.3.5.4)
   L-aspartate + ATP(4-) + L-glutamine zwitterion + H2O => AMP(2-) + L-asparagine zwitterion + L-glutamate + H+ + diphosphate(3-)  (cytosol)
   Genes: XP_002554821.1

14. L-asparagine amidohydrolase (3.5.1.1|3.5.1.38|3.5.5.4)
   L-asparagine zwitterion + H2O => L-aspartate + ammonium  (cytosol)
   Genes: XP_002553504.1

15. L-Citrulline:L-aspartate ligase (AMP-forming) (6.3.4.5)
   L-aspartate + ATP(4-) + L-citrulline zwitterion => AMP(2-) + (N(omega)-L-arginino)succinate(1-) + H+ + diphosphate(3-)  (cytosol)
   Genes: XP_002554493.1

16. 2-(Nomega-L-arginino)succinate arginine-lyase (fumarate-forming) (4.3.2.1)
   (N(omega)-L-arginino)succinate(1-) <=> L-argininium + fumarate(2-)  (cytosol)
   Genes: XP_002555868.1

17. succinate-semialdehyde:NADP+ oxidoreductase (1.2.1.16|1.2.1.79)
   H2O + NADP(3-) + succinicate semialdehyde(1-) => 2 H+ + NADPH(4-) + succinate(2-)  (mitochondrion)
   Genes: XP_002555735.1 or XP_002556234.1

18. L-Aspartate:2-oxoglutarate aminotransferase (2.6.1.1)
   L-glutamate + oxaloacetate(2-) <=> 2-oxoglutarate + L-aspartate  (mitochondrion)
   Genes: XP_002552906.1 or XP_002552960.1

19. 4-aminobutanoate:2-oxoglutarate aminotransferase (2.6.1.19)
   4-aminobutanoate + 2-oxoglutarate + H+ => L-glutamate + succinicate semialdehyde(1-)  (mitochondrion)
   Genes: XP_002552906.1 or XP_002552960.1

20. L-Alanine:2-oxoglutarate aminotransferase (2.6.1.2)
   L-glutamate + pyruvate => 2-oxoglutarate + L-alanine zwitterion  (mitochondrion)
   Genes: XP_002555626.1

Subsystem: Alanine, aspartate and glutamate metabolism